MegaModel for ASV00136;seqs=217325;samples=295 from 1 members (ModelSEED/MicrobiomeNotebooks): Citric Acid Cycle
Organism: an organism or community that the file does not name
10 reactions and 5 genes.
The model file names no subsystems; reactions are grouped by the subsystem or pathway that their identifiers have in BiGG, VMH, KEGG or MetaCyc, so a group may be only a fragment of its pathway.

reaction | equation | compartment | EC | gene rule | PMID
ACONTa: aconitase (half-reaction A, Citrate hydro-lyase) | Citrate <=> cis-Aconitate + H2O | cytosol | 4.2.1.3 | RBATCC27255_RS05145 and unknown gene | -
ACONTb: aconitase (half-reaction B, Isocitrate hydro-lyase) | cis-Aconitate + H2O <=> Isocitrate | cytosol | 4.2.1.3 | RBATCC27255_RS05145 and unknown gene | -
ICDHyr: isocitrate dehydrogenase (NADP) | Isocitrate + NADP+ <=> 2-Oxoglutarate + CO2 + NADPH | cytosol | 1.1.1.42 | - | -
OAASr: Oxaloacetate synthase, reversible | Citrate + CoA + H+ <=> Acetyl-CoA + H2O + Oxaloacetate | cytosol | 2.3.3.1, 2.3.3.3, 4.1.3.7 | RBATCC27255_RS03120 | -
MDH: Malate Dehydrogenase | L-malate + NAD+ <=> H+ + NADH + Oxaloacetate | cytosol | 1.1.1.299, 1.1.1.37 | - | -
PPCKr: phosphoenolpyruvate carboxykinase | ATP + Oxaloacetate <=> ADP + CO2 + Phosphoenolpyruvate | cytosol | 4.1.1.49 | RBATCC27255_RS03855 | -
FRD2: fumarate reductase | Fumarate + Menaquinol 8 => Menaquinone 8 + Succinate | cytosol | 1.3.99.1 | - | -
SUCD1: succinate dehydrogenase | FAD + Succinate <=> FADH2 + Fumarate | cytosol | 1.3.5.2 | - | -
FRD3: fumarate reductase | 2-Demethylmenaquinol 8 + Fumarate => 2-Demethylmenaquinone 8 + Succinate | cytosol | 1.3.99.1 | - | -
FUM: Fumarase | Fumarate + H2O <=> L-malate | cytosol | 4.2.1.2 | RBATCC27255_RS00630 or RBATCC27255_RS00625 | -

Genes: RBATCC27255_RS05145, RBATCC27255_RS00630, RBATCC27255_RS00625, RBATCC27255_RS03120, RBATCC27255_RS03855